lipid IVA biosynthesis (generic) in Phytophthora infestans
Subsystem of phaeogem Phytophthora infestans, a genome-scale metabolic model of Phytophthora infestans. It holds 5 reactions and 5 genes.

- UDP-N-acetyl-α-D-glucosamine + a (3R)-3-hydroxyacyl-[acyl-carrier protein] → UDP-3-O-[(3R)-3-hydroxyacyl]-N-acetyl-α-D-glucosamine + a soluble [acyl-carrier protein] in the cytosol. RXN-22480, encoded by PITG_07121T0.
- UDP-3-O-[(3R)-3-hydroxyacyl]-N-acetyl-α-D-glucosamine + H2O → UDP-3-O-[(3R)-3-hydroxyacyl]-α-D-glucosamine + acetate in the cytosol. RXN-22481, encoded by PITG_11976T0.
- a (3R)-3-hydroxyacyl-[acyl-carrier protein] + UDP-3-O-[(3R)-3-hydroxyacyl]-α-D-glucosamine → UDP-2-N,3-O-bis[(3R)-3-hydroxyacyl]-α-D-glucosamine + a soluble [acyl-carrier protein] + H+ in the cytosol. RXN-22482, encoded by PITG_01112T0.
- a lipid X + UDP-2-N,3-O-bis[(3R)-3-hydroxyacyl]-α-D-glucosamine → a lipid A disaccharide + UDP + H+ in the cytosol. RXN-22484, encoded by PITG_13917T0.
- a lipid A disaccharide + ATP → a lipid IVA + ADP + H+ in the cytosol. RXN-22485, encoded by PITG_04011T0.